Aflatoxin biosynthesis in Lactobacillus fermentum (strain CECT 5716)
Subsystem of Path2Models BMID000000142065, a genome-scale metabolic model of Lactobacillus fermentum (strain CECT 5716). It holds 1 reaction and 3 genes.
The model assigns no subsystems; reactions are grouped by the KEGG pathway of their KEGG reaction, so a group may be only a fragment of its pathway. Arrows are two-way because the pipeline did not curate directions.

- H(+) + malonyl-CoA(5-) + ADP + phosphate <-> acetyl-CoA(4-) + ATP + bicarbonate in the intracellular. Acetyl-CoA:carbon-dioxide ligase (ADP-forming) (EC 6.4.1.2), encoded by LC40_0225 or LC40_0226 or LC40_1018. KEGG R00742.

Genes: LC40_0225, LC40_0226, LC40_1018